Tetrahydrobiopterin metabolism in Escherichia coli 99 0839
Subsystem of AGORA2 Escherichia coli 99 0839, a genome-scale metabolic model of Escherichia coli 99 0839, version 2.01. It holds 3 reactions and 2 genes.

1. 6, 7-Dihydropteridine Reductase (DHPR), EC 1.5.1.34
   6,7-dihydrobiopterin + proton + Nicotinamide adenine dinucleotide - reduced -> Nicotinamide adenine dinucleotide + 5,6,7,8-tetrahydrobiopterin  (cytosol)
   Genes: BC42_RS20055

2. GTP Cyclohydrolase I (GTPCI), EC 3.5.4.16
   GTP + Water -> 7,8-dihydroneopterin 3-triphosphate(4-) + Formate + proton  (cytosol)
   Genes: 1005432.3.2893_1.peg

3. NADPH:6, 7-Dihydropteridine Oxidoreductase Ec:1.5.1.34 (r0398)
   6,7-dihydrobiopterin + proton + Nicotinamide adenine dinucleotide phosphate - reduced -> Nicotinamide adenine dinucleotide phosphate + 5,6,7,8-tetrahydrobiopterin  (cytosol)
   Genes: BC42_RS20055